Trypanosoma cruzi Dm28c_GCA_003177105.1.seed (wupeng1998/PEAR): Streptomycin biosynthesis
Organism: Trypanosoma cruzi Dm28c
6 reactions and 5 genes.
The model file names no subsystems; reactions are grouped by the subsystem or pathway that their identifiers have in BiGG, VMH, KEGG or MetaCyc, so a group may be only a fragment of its pathway.

1. ATP:D-glucose 6-phosphotransferase, EC 2.7.1.1, 2.7.1.2
   ATP + D-Glucose => ADP + H+ + D-glucose-6-phosphate  (cytosol)
   Genes: PWU89574.1

2. 1D-myo-inositol-3-phosphate lyase (isomerizing), EC 5.5.1.4
   D-glucose-6-phosphate <=> Inositol 3-phosphate  (cytosol)
   Genes: PWU83223.1 or PWU87124.1

3. dTTP:alpha-D-glucose-1-phosphate thymidylyltransferase, EC 2.7.7.24
   Glucose-1-phosphate + TTP => PPi + dTDPglucose  (cytosol)

4. dTDPglucose 4,6-hydro-lyase, EC 4.2.1.46
   dTDPglucose => H2O + dTDP-4-oxo-6-deoxy-D-glucose  (cytosol)
   Genes: PWU85722.1 or PWU94934.1

5. dTDP-4-dehydro-6-deoxy-D-glucose 3,5-epimerase, EC 5.1.3.13
   dTDP-4-oxo-6-deoxy-D-glucose => dTDP-4-oxo-L-rhamnose  (cytosol)

6. dTDP-6-deoxy-L-mannose:NADP+ 4-oxidoreductase, EC 1.1.1.133
   NADPH + H+ + dTDP-4-oxo-L-rhamnose => NADP + dTDP-rhamnose  (cytosol)

Genes: PWU85722.1, PWU94934.1, PWU83223.1, PWU87124.1, PWU89574.1